output_orthofinder_from_LF82 (PaulineGHG/aucomana): glycolysis III (from glucose)
Organism: an organism or community that the file does not name
11 reactions and 14 genes.

1. enolase (2PGADEHYDRAT-RXN)
   2-phospho-D-glycerate ⇌ H2O + phosphoenolpyruvate  (cytosol)
   Genes: EC042_2978

2. Pyruvate kinase II (PEPDEPHOS-RXN)
   H+ + phosphoenolpyruvate + ADP → pyruvate + ATP  (cytosol)
   Genes: (EC042_2021) or (EC042_1843)

3. phosphoglycerate mutase gpmB (3PGAREARR-RXN)
   2-phospho-D-glycerate ⇌ 3-phospho-D-glycerate  (cytosol)
   Genes: EC042_4892

4. Phosphoglycerate kinase (PHOSGLYPHOS-RXN)
   3-phospho-D-glycerate + ATP ⇌ 3-phospho-D-glyceroyl phosphate + ADP  (cytosol)
   Genes: EC042_3135

5. glyceraldehyde-3-phosphate dehydrogenase c (GAPOXNPHOSPHN-RXN)
   D-glyceraldehyde 3-phosphate + phosphate + NAD+ ⇌ H+ + 3-phospho-D-glyceroyl phosphate + NADH  (cytosol)
   Genes: (EC042_1547) or (EC042_1945)

6. phosphoglycerate mutase gpmB (RXN-15513)
   2-phospho-D-glycerate ⇌ 3-phospho-D-glycerate  (cytosol)
   Genes: EC042_4892

7. glucokinase (GLUCOKIN-RXN)
   D-glucopyranose + ATP → D-glucopyranose 6-phosphate + ADP + H+  (cytosol)
   Genes: EC042_2607

8. glucose-6-phosphate isomerase (PGLUCISOM-RXN)
   D-glucopyranose 6-phosphate ⇌ β-D-fructofuranose 6-phosphate  (cytosol)
   Genes: EC042_4395

9. 6-phosphofructokinase isozyme 2 (6PFRUCTPHOS-RXN)
   ATP + β-D-fructofuranose 6-phosphate → H+ + ADP + β-D-fructose 1,6-bisphosphate  (cytosol)
   Genes: (EC042_1888) or (EC042_4290)

10. Fructose-bisphosphate aldolase (F16ALDOLASE-RXN)
   β-D-fructose 1,6-bisphosphate ⇌ glycerone phosphate + D-glyceraldehyde 3-phosphate  (cytosol)
   Genes: (EC042_3134) or (EC042_3768)

11. Triosephosphate isomerase (TRIOSEPISOMERIZATION-RXN)
   D-glyceraldehyde 3-phosphate ⇌ glycerone phosphate  (cytosol)
   Genes: EC042_4293

Genes: EC042_2978, EC042_4892, EC042_1888, EC042_4290, EC042_3134, EC042_3768, EC042_1547, EC042_1945, EC042_2607, EC042_2021, EC042_1843, EC042_4395, EC042_3135, EC042_4293